One subsystem of bin10.fa_assembly.RAST.mdl (vicru93/Community-scale-metabolic-modelling-in-AD), a genome-scale metabolic model of an organism or community that the file does not name: 13 reactions and 33 genes.
The model file names no subsystems; reactions are grouped by the subsystem or pathway that their identifiers have in BiGG, VMH, KEGG or MetaCyc, so a group may be only a fragment of its pathway.

reaction | equation | compartment | EC | gene rule | PMID
Pyruvate:carbon-dioxide ligase (ADP-forming) | ATP + Pyruvate + H2CO3 <=> ADP + Phosphate + Oxaloacetate + H+ | cytosol | 6.4.1.1 | bin10.fa_assembly.RAST.CDS.133 and bin10.fa_assembly.RAST.CDS.133_mRNA | -
(S)-malate:NAD+ oxidoreductase | NAD + L-Malate <=> NADH + Oxaloacetate + H+ | cytosol | 1.1.1.299, 1.1.1.37 | bin10.fa_assembly.RAST.CDS.1779_mRNA and bin10.fa_assembly.RAST.CDS.1779 | -
acetyl-CoA:oxaloacetate C-acetyltransferase (thioester-hydrolysing) | H2O + Acetyl-CoA + Oxaloacetate => CoA + H+ + Citrate | cytosol | 2.3.3.16, 4.1.3.7, 2.3.3.1, 2.3.3.3 | bin10.fa_assembly.RAST.CDS.2276_mRNA and bin10.fa_assembly.RAST.CDS.2276 | -
citrate hydro-lyase (cis-aconitate-forming) | Citrate <=> H2O + cis-Aconitate | cytosol | 4.2.1.4, 4.2.1.3 | bin10.fa_assembly.RAST.CDS.1916_mRNA and bin10.fa_assembly.RAST.CDS.2278 and bin10.fa_assembly.RAST.CDS.1916 and bin10.fa_assembly.RAST.CDS.2278_mRNA | -
isocitrate hydro-lyase (cis-aconitate-forming) | Isocitrate <=> H2O + cis-Aconitate | cytosol | 4.2.1.3 | bin10.fa_assembly.RAST.CDS.1916_mRNA and bin10.fa_assembly.RAST.CDS.2278 and bin10.fa_assembly.RAST.CDS.1916 and bin10.fa_assembly.RAST.CDS.2278_mRNA | -
Succinate:CoA ligase (ADP-forming) | ATP + CoA + Succinate <=> ADP + Phosphate + Succinyl-CoA | cytosol | 6.2.1.5 | bin10.fa_assembly.RAST.CDS.1179 and bin10.fa_assembly.RAST.CDS.1180 and bin10.fa_assembly.RAST.CDS.1180_mRNA and bin10.fa_assembly.RAST.CDS.1179_mRNA | -
succinyl-CoA:enzyme N6-(dihydrolipoyl)lysine S-succinyltransferase | Succinyl-CoA + Dihydrolipoamide <=> CoA + S-Succinyldihydrolipoamide | cytosol | 2.3.1.61 | bin10.fa_assembly.RAST.CDS.2234_mRNA and bin10.fa_assembly.RAST.CDS.2234 and bin10.fa_assembly.RAST.CDS.75 and bin10.fa_assembly.RAST.CDS.75_mRNA | -
3-Carboxy-1-hydroxypropyl-ThPP:lipoamde | Lipoamide + 3-Carboxy-1-hydroxypropyl-ThPP <=> TPP + S-Succinyldihydrolipoamide | cytosol | 1.2.4.2 | bin10.fa_assembly.RAST.CDS.76_mRNA and bin10.fa_assembly.RAST.CDS.76 | -
2-Oxoglutarate:Thiamin diphosphate 2-oxidoreductase(decarboxylating | 2-Oxoglutarate + TPP + H+ => CO2 + 3-Carboxy-1-hydroxypropyl-ThPP | cytosol | 1.2.4.2 | bin10.fa_assembly.RAST.CDS.76_mRNA and bin10.fa_assembly.RAST.CDS.76 | -
(S)-malate hydro-lyase (fumarate-forming) | L-Malate <=> H2O + Fumarate | cytosol | 4.2.1.2 | bin10.fa_assembly.RAST.CDS.2291_mRNA and bin10.fa_assembly.RAST.CDS.2291 | -
Isocitrate:NADP+ oxidoreductase (decarboxylating) | NADP + Isocitrate <=> NADPH + H+ + Oxalosuccinate | cytosol | 1.1.1.42 | bin10.fa_assembly.RAST.CDS.2275_mRNA and bin10.fa_assembly.RAST.CDS.2275 and bin10.fa_assembly.RAST.CDS.2277_mRNA and bin10.fa_assembly.RAST.CDS.2277 | -
oxalosuccinate carboxy-lyase (2-oxoglutarate-forming) | H+ + Oxalosuccinate => CO2 + 2-Oxoglutarate | cytosol | 1.1.1.42, 4.1.1.- | bin10.fa_assembly.RAST.CDS.2275_mRNA and bin10.fa_assembly.RAST.CDS.2275 and bin10.fa_assembly.RAST.CDS.2277_mRNA and bin10.fa_assembly.RAST.CDS.2277 | -
2-oxoglutarate:ferredoxin oxidoreductase (decarboxylating) | CoA + 2-Oxoglutarate + 2 Oxidizedferredoxin => CO2 + H+ + Succinyl-CoA + 2 Reducedferredoxin | cytosol | 1.2.7.3 | bin10.fa_assembly.RAST.CDS.1170 and bin10.fa_assembly.RAST.CDS.1169 and bin10.fa_assembly.RAST.CDS.1146 and bin10.fa_assembly.RAST.CDS.1172 and bin10.fa_assembly.RAST.CDS.1147 and bin10.fa_assembly.RAST.CDS.581 and bin10.fa_assembly.RAST.CDS.1173 | -

Genes: bin10.fa_assembly.RAST.CDS.2275_mRNA, bin10.fa_assembly.RAST.CDS.2275, bin10.fa_assembly.RAST.CDS.2277_mRNA, bin10.fa_assembly.RAST.CDS.2277, bin10.fa_assembly.RAST.CDS.76_mRNA, bin10.fa_assembly.RAST.CDS.76, bin10.fa_assembly.RAST.CDS.133, bin10.fa_assembly.RAST.CDS.133_mRNA, bin10.fa_assembly.RAST.CDS.2234_mRNA, bin10.fa_assembly.RAST.CDS.2234, bin10.fa_assembly.RAST.CDS.75, bin10.fa_assembly.RAST.CDS.75_mRNA, bin10.fa_assembly.RAST.CDS.1779_mRNA, bin10.fa_assembly.RAST.CDS.1779, bin10.fa_assembly.RAST.CDS.1179, bin10.fa_assembly.RAST.CDS.1180, bin10.fa_assembly.RAST.CDS.1180_mRNA, bin10.fa_assembly.RAST.CDS.1179_mRNA, bin10.fa_assembly.RAST.CDS.2291_mRNA, bin10.fa_assembly.RAST.CDS.2291, bin10.fa_assembly.RAST.CDS.1916_mRNA, bin10.fa_assembly.RAST.CDS.2278, bin10.fa_assembly.RAST.CDS.1916, bin10.fa_assembly.RAST.CDS.2278_mRNA, bin10.fa_assembly.RAST.CDS.2276_mRNA, bin10.fa_assembly.RAST.CDS.2276, bin10.fa_assembly.RAST.CDS.1170, bin10.fa_assembly.RAST.CDS.1169, bin10.fa_assembly.RAST.CDS.1146, bin10.fa_assembly.RAST.CDS.1172, bin10.fa_assembly.RAST.CDS.1147, bin10.fa_assembly.RAST.CDS.581, bin10.fa_assembly.RAST.CDS.1173

Subsystem: Citrate cycle (TCA cycle)